One subsystem of Path2Models BMID000000142641, a genome-scale metabolic model of Bifidobacterium longum subsp. infantis (strain ATCC 15697 / DSM 20088 / JCM 1222 / NCTC 11817 / S12): 1 reaction and 1 gene.
The model assigns no subsystems; reactions are grouped by the KEGG pathway of their KEGG reaction, so a group may be only a fragment of its pathway. Arrows are two-way because the pipeline did not curate directions.

- H(+) + malonyl-CoA(5-) + ADP + phosphate <-> acetyl-CoA(4-) + ATP + bicarbonate in the intracellular. Acetyl-CoA:carbon-dioxide ligase (ADP-forming) (EC 6.4.1.2), encoded by BLIJ_2359. KEGG R00742.

Subsystem: Aflatoxin biosynthesis